One subsystem of Clostridium_cellulosi_CS-4-4_SEED_model (LuisSoares/MMinte), a genome-scale metabolic model of [Clostridium] cellulosi: 8 reactions and 15 genes.
The model file names no subsystems; reactions are grouped by the subsystem or pathway that their identifiers have in BiGG, VMH, KEGG or MetaCyc, so a group may be only a fragment of its pathway.

1. oxaloacetate carboxy lyase pyruvate forming, EC 1.1.1.38, 1.1.1.40, 4.1.1.112
   Oxaloacetate + H+ => CO2 + Pyruvate  (cytosol_0)
   Genes: fig|1367212.3.peg.1324 or (fig|1367212.3.peg.5142 or fig|1367212.3.peg.4973)

2. (S)-Lactate:ferricytochrome-c 2-oxidoreductase, EC 1.1.2.3
   2 Cytochrome c3+ + L-Lactate <=> Pyruvate + 2 H+ + 2 Cytochrome c2+  (cytosol_0)
   Genes: fig|1367212.3.peg.736 or fig|1367212.3.peg.3821

3. ATP pyruvate phosphate phosphotransferase, EC 2.7.9.1
   ATP + Phosphate + Pyruvate <=> PPi + AMP + Phosphoenolpyruvate + 2 H+  (cytosol_0)
   Genes: fig|1367212.3.peg.3920 or fig|1367212.3.peg.756

4. Acetyl-CoA:formate C-acetyltransferase, EC 2.3.1.54
   Acetyl-CoA + Formate <=> CoA + Pyruvate  (cytosol_0)
   Genes: fig|1367212.3.peg.5004 or fig|1367212.3.peg.5003

5. (S)-Malate:NADP+ oxidoreductase(oxaloacetate-decarboxylating), EC 1.1.1.40
   NADP + L-Malate => NADPH + CO2 + Pyruvate  (cytosol_0)
   Genes: fig|1367212.3.peg.4030 or fig|1367212.3.peg.3713

6. S lactate acetaldehyde lyase formate forming, EC 4.1.2.36
   L-Lactate <=> Formate + Acetaldehyde  (cytosol_0)
   Genes: fig|1367212.3.peg.4656

7. S Lactoylglutathione hydrolase, EC 3.1.2.6
   H2O + (R)-S-Lactoylglutathione => GSH + H+ + D-Lactate  (cytosol_0)
   Genes: fig|1367212.3.peg.3026 or fig|1367212.3.peg.3656

8. S Lactoylglutathione methylglyoxal lyase isomerizing, EC 4.4.1.5
   (R)-S-Lactoylglutathione <=> GSH + 2-Oxopropanal  (cytosol_0)
   Genes: fig|1367212.3.peg.4312

Subsystem: Pyruvate metabolism